Transport, periplasmatic in Jonquetella anthropi E3 33 E1 (part 1 of 2)
Subsystem of AGORA2 Jonquetella anthropi E3 33 E1, a genome-scale metabolic model of Jonquetella anthropi E3 33 E1, version 2.01. It holds 259 reactions.
Reactions are grouped by the subsystem they have in other AGORA2 strains.

reaction | equation | compartment | EC | gene rule | PMID
26DAP_Mtex: meso-2,6-Diaminoheptanedioate diffusion extracellular to periplasm | meso-2,6-Diaminoheptanedioate [extracellular] <=> meso-2,6-Diaminoheptanedioate [periplasm] | several | - | - | -
26DAPt2rpp: meso-2,6-Diaminoheptanedioate transport via proton symport, reversible, periplasmatic | meso-2,6-Diaminoheptanedioate [periplasm] + H+ [periplasm] <=> meso-2,6-Diaminoheptanedioate [cytoplasm] + H+ [cytoplasm] | several | - | - | -
4ABUTtex: 4-Aminobutanoate diffusion extracellular to periplasm | 4-Aminobutanoate [extracellular] <=> 4-Aminobutanoate [periplasm] | several | - | - | -
ABUTt2rpp: Transport of 4-Aminobutyrate  via Proton Symport, Reversible, periplasmatic | 4-Aminobutanoate [periplasm] + H+ [periplasm] <=> 4-Aminobutanoate [cytoplasm] + H+ [cytoplasm] | several | - | - | -
4HBZtex: 4-hydroxybenzoate diffusion extracellular to periplasm | 4-hydroxybenzoate [extracellular] <=> 4-hydroxybenzoate [periplasm] | several | - | - | -
4HBZt2pp: 4-Hydroxybenzoate transport via proton symport, periplasmatic | 4-hydroxybenzoate [periplasm] + H+ [periplasm] <=> 4-hydroxybenzoate [cytoplasm] + H+ [cytoplasm] | several | - | - | -
ACGAMtex: N-acetyl-D-glucosamine diffusion extracellular to periplasm | N-acetyl-D-glucosamine [extracellular] <=> N-acetyl-D-glucosamine [periplasm] | several | - | - | -
ACGAptspp: N-Acetyl-D-glucosamine transport via PEP:Pyr PTS, periplasmatic | N-acetyl-D-glucosamine [periplasm] + Phosphoenolpyruvate [cytoplasm] => N-acetyl-D-glucosamine 6-phosphate(2-) [cytoplasm] + Pyruvate [cytoplasm] | several | - | - | -
ACtex: acetate diffusion extracellular to periplasm | Acetate [extracellular] <=> Acetate [periplasm] | several | - | - | -
ACtrpp: acetate transporter, periplasmatic | Acetate [periplasm] <=> Acetate [cytoplasm] | several | - | - | -
ADNtex: Adenosine diffusion extracellular to periplasm | Adenosine [extracellular] <=> Adenosine [periplasm] | several | - | - | -
ADNCNT3tcpp: Adenosine Transport Cnt3, periplasmatic | Adenosine [periplasm] + H+ [periplasm] <=> Adenosine [cytoplasm] + H+ [cytoplasm] | several | - | - | -
ADOCBLtex: Adenosylcobalamin diffusion extracellular to periplasm | Adenosylcobalamin [extracellular] <=> Adenosylcobalamin [periplasm] | several | - | - | -
ADOCBLabcpp: Adenosylcobalamin transport via ABC system, periplasmatic | Adenosylcobalamin [periplasm] + ATP [cytoplasm] + H2O [cytoplasm] => Adenosylcobalamin [cytoplasm] + ADP [cytoplasm] + H+ [cytoplasm] + phosphate [cytoplasm] | several | - | - | -
ALAASPtex: L-alanyl-L-aspartate diffusion extracellular to periplasm | L-alanyl-L-aspartate [extracellular] <=> L-alanyl-L-aspartate [periplasm] | several | - | - | -
ALAASPabcpp: L-alanyl-L-aspartate transport via ABC system, periplasmatic | L-alanyl-L-aspartate [periplasm] + ATP [cytoplasm] + H2O [cytoplasm] => ADP [cytoplasm] + L-alanyl-L-aspartate [cytoplasm] + H+ [cytoplasm] + phosphate [cytoplasm] | several | - | - | -
ALAGLNtex: L-alanyl-L-glutamine diffusion extracellular to periplasm | L-alanyl-L-glutamine [extracellular] <=> L-alanyl-L-glutamine [periplasm] | several | - | - | -
ALAGLNabcpp: L-alanyl-L-glutamine transport via ABC system, periplasmatic | L-alanyl-L-glutamine [periplasm] + ATP [cytoplasm] + H2O [cytoplasm] => ADP [cytoplasm] + L-alanyl-L-glutamine [cytoplasm] + H+ [cytoplasm] + phosphate [cytoplasm] | several | - | - | -
ALAGLUtex: L-alanyl-L-glutamate diffusion extracellular to periplasm | L-alanyl-L-glutamate [extracellular] <=> L-alanyl-L-glutamate [periplasm] | several | - | - | -
ALAGLUabcpp: L-alanyl-L-glutamate transport via ABC system, periplasmatic | L-alanyl-L-glutamate [periplasm] + ATP [cytoplasm] + H2O [cytoplasm] => ADP [cytoplasm] + L-alanyl-L-glutamate [cytoplasm] + H+ [cytoplasm] + phosphate [cytoplasm] | several | - | - | -
ALAGLYtex: L-alanylglycine diffusion extracellular to periplasm | L-alanylglycine [extracellular] <=> L-alanylglycine [periplasm] | several | - | - | -
ALAGLYabcpp: L-alanylglycine transport via ABC system, periplasmatic | L-alanylglycine [periplasm] + ATP [cytoplasm] + H2O [cytoplasm] => ADP [cytoplasm] + L-alanylglycine [cytoplasm] + H+ [cytoplasm] + phosphate [cytoplasm] | several | - | - | -
ALAHIStex: L-alanyl-L-histidine diffusion extracellular to periplasm | L-alanyl-L-histidine [extracellular] <=> L-alanyl-L-histidine [periplasm] | several | - | - | -
ALAHISabcpp: L-alanyl-L-histidine transport via ABC system, periplasmatic | L-alanyl-L-histidine [periplasm] + ATP [cytoplasm] + H2O [cytoplasm] => ADP [cytoplasm] + L-alanyl-L-histidine [cytoplasm] + H+ [cytoplasm] + phosphate [cytoplasm] | several | - | - | -
ALALEUtex: L-alanyl-L-leucine diffusion extracellular to periplasm | L-alanyl-L-leucine [extracellular] <=> L-alanyl-L-leucine [periplasm] | several | - | - | -
ALALEUabcpp: L-alanyl-L-leucine transport via ABC system, periplasmatic | L-alanyl-L-leucine [periplasm] + ATP [cytoplasm] + H2O [cytoplasm] => ADP [cytoplasm] + L-alanyl-L-leucine [cytoplasm] + H+ [cytoplasm] + phosphate [cytoplasm] | several | - | - | -
ALATHRtex: L-alanyl-L-threonine diffusion extracellular to periplasm | L-alanyl-L-threonine [extracellular] <=> L-alanyl-L-threonine [periplasm] | several | - | - | -
ALATHRabcpp: L-alanyl-L-threonine transport via ABC system, periplasmatic | L-alanyl-L-threonine [periplasm] + ATP [cytoplasm] + H2O [cytoplasm] => ADP [cytoplasm] + L-alanyl-L-threonine [cytoplasm] + H+ [cytoplasm] + phosphate [cytoplasm] | several | - | - | -
ALA_Ltex: L-alanine diffusion extracellular to periplasm | L-alanine [extracellular] <=> L-alanine [periplasm] | several | - | - | -
ALAt2rpp: L-Alanine Reversible Transport via Proton Symport, periplasmatic | L-alanine [periplasm] + H+ [periplasm] <=> L-alanine [cytoplasm] + H+ [cytoplasm] | several | - | - | -
ARBTtex: Arbutin diffusion extracellular to periplasm | Arbutin [extracellular] <=> Arbutin [periplasm] | several | - | - | -
ARBTptspp: arbutin transport via PEP:Pyr PTS, periplasmatic | Arbutin [periplasm] + Phosphoenolpyruvate [cytoplasm] => Arbutin 6-phosphate [cytoplasm] + Pyruvate [cytoplasm] | several | - | - | -
ARG_Ltex: L-arginine diffusion extracellular to periplasm | L-arginine [extracellular] <=> L-arginine [periplasm] | several | - | - | -
ARGt2pp: L arginine transport in via proton symport, periplasmatic | L-arginine [periplasm] + H+ [periplasm] => L-arginine [cytoplasm] + H+ [cytoplasm] | several | - | - | -
ARSENBtex: Arsenobetaine diffusion extracellular to periplasm | Arsenobetaine [extracellular] <=> Arsenobetaine [periplasm] | several | - | - | -
ARSENBt2pp: arsenobetaine transport in via proton symport, periplasmatic | Arsenobetaine [periplasm] + H+ [periplasm] <=> Arsenobetaine [cytoplasm] + H+ [cytoplasm] | several | - | - | -
ASN_Ltex: L-asparagine diffusion extracellular to periplasm | L-asparagine [extracellular] <=> L-asparagine [periplasm] | several | - | - | -
ASNt2rpp: L-asparagine reversible transport via proton symport, periplasmatic | L-asparagine [periplasm] + H+ [periplasm] <=> L-asparagine [cytoplasm] + H+ [cytoplasm] | several | - | - | -
BTNtex: Biotin diffusion extracellular to periplasm | Biotin [extracellular] <=> Biotin [periplasm] | several | - | - | -
BTNabcpp: Biotin transport via ABC system, periplasmatic | ATP [cytoplasm] + Biotin [periplasm] + H2O [cytoplasm] => ADP [cytoplasm] + Biotin [cytoplasm] + H+ [cytoplasm] + phosphate [cytoplasm] | several | - | - | -
BUTSO3tex: butanesulfonate diffusion extracellular to periplasm | butanesulfonate [extracellular] <=> butanesulfonate [periplasm] | several | - | - | -
BUTSO3abcpp: butanesulfonate transport via ABC system, periplasmatic | ATP [cytoplasm] + butanesulfonate [periplasm] + H2O [cytoplasm] => ADP [cytoplasm] + butanesulfonate [cytoplasm] + H+ [cytoplasm] + phosphate [cytoplasm] | several | - | - | -
BZAMt2rpp: Benzamide transport via proton symport, periplasm | Benzamide [periplasm] + H+ [periplasm] <=> Benzamide [cytoplasm] + H+ [cytoplasm] | several | - | - | -
BZtepp: beta-glucuronidase reaction product export Benzoate, periplasmatic | benzoate [cytoplasm] => benzoate [periplasm] | several | - | - | -
BZtex: benzoate diffusion extracellular to periplasm | benzoate [extracellular] <=> benzoate [periplasm] | several | - | - | -
CA2tex: calcium(2+) diffusion extracellular to periplasm | calcium(2+) [extracellular] <=> calcium(2+) [periplasm] | several | 3.6.3.8 | - | -
CAt4ipp: Calcium transport via proton antiport, irreversible, periplasmatic | calcium(2+) [periplasm] + H+ [cytoplasm] => calcium(2+) [cytoplasm] + H+ [periplasm] | several | - | - | -
CBL1tex: Cob(I)alamin diffusion extracellular to periplasm | Cob(I)alamin [extracellular] <=> Cob(I)alamin [periplasm] | several | - | - | -
CBL1abcpp: Cob(1)alamin transport via ABC system, periplasmatic | ATP [cytoplasm] + Cob(I)alamin [periplasm] + H2O [cytoplasm] => ADP [cytoplasm] + Cob(I)alamin [cytoplasm] + H+ [cytoplasm] + phosphate [cytoplasm] | several | 3.6.3.33 | - | -
CBL2tex: Cob(II)alamin diffusion extracellular to periplasm | Cob(II)alamin [extracellular] <=> Cob(II)alamin [periplasm] | several | - | - | -
CBL2abcpp: Cob(II)alamin transport via ABC system, periplasmatic | ATP [cytoplasm] + Cob(II)alamin [periplasm] + H2O [cytoplasm] => ADP [cytoplasm] + Cob(II)alamin [cytoplasm] + H+ [cytoplasm] + phosphate [cytoplasm] | several | - | - | -
CD2abc1pp: cadmium transport out via ABC system, periplasmatic | ATP [cytoplasm] + Cadmium [cytoplasm] + H2O [cytoplasm] => ADP [cytoplasm] + Cadmium [periplasm] + H+ [cytoplasm] + phosphate [cytoplasm] | several | - | - | -
CD2tex: Cadmium diffusion extracellular to periplasm | Cadmium [extracellular] <=> Cadmium [periplasm] | several | - | - | -
CGLYtex: L-cysteinylglycine diffusion extracellular to periplasm | L-cysteinylglycine [extracellular] <=> L-cysteinylglycine [periplasm] | several | - | - | -
CGLYabcpp: L-cysteinylglycine transport via ABC system, periplasmatic | ATP [cytoplasm] + L-cysteinylglycine [periplasm] + H2O [cytoplasm] => ADP [cytoplasm] + L-cysteinylglycine [cytoplasm] + H+ [cytoplasm] + phosphate [cytoplasm] | several | - | - | -
CLtex: Chloride diffusion extracellular to periplasm | Chloride [extracellular] <=> Chloride [periplasm] | several | - | - | -
r2137pp: Major Facilitator(MFS) TCDB:2.A.1.14.6, periplasmatic | Chloride [periplasm] <=> Chloride [cytoplasm] | several | - | - | -
CO2tex: carbon dioxide diffusion extracellular to periplasm | CO2 [extracellular] <=> CO2 [periplasm] | several | - | - | -
CO2tpp: CO2 Transporter via Diffusion, periplasmatic | CO2 [periplasm] <=> CO2 [cytoplasm] | several | - | - | -
COBALT2tex: Co2+ diffusion extracellular to periplasm | Co2+ [extracellular] <=> Co2+ [periplasm] | several | - | - | -
COBALTt5pp: cobalt transport in/out via permease (no H+), periplasmatic | Co2+ [cytoplasm] <=> Co2+ [periplasm] | several | - | - | -
CU2tex: Cu2+ diffusion extracellular to periplasm | Cu2+ [extracellular] <=> Cu2+ [periplasm] | several | - | - | -
Cuabcpp: Copper transport via ABC system, periplasmatic | ATP [cytoplasm] + Cu2+ [periplasm] + H2O [cytoplasm] => ADP [cytoplasm] + Cu2+ [cytoplasm] + H+ [cytoplasm] + phosphate [cytoplasm] | several | - | - | -
Cut1pp: Copper export via ATPase, periplasmatic | ATP [cytoplasm] + Cu2+ [cytoplasm] + H2O [cytoplasm] => ADP [cytoplasm] + Cu2+ [periplasm] + H+ [cytoplasm] + phosphate [cytoplasm] | several | - | - | -
CYTDtex: Cytidine diffusion extracellular to periplasm | Cytidine [extracellular] <=> Cytidine [periplasm] | several | - | - | -
CYTDt2rpp: Cytidine Transport in via Proton Symport, Reversible, periplasmatic | Cytidine [periplasm] + H+ [periplasm] <=> Cytidine [cytoplasm] + H+ [cytoplasm] | several | - | - | -
DFDCYTDtex: Gemcitabine diffusion extracellular to periplasm | Gemcitabine [extracellular] <=> Gemcitabine [periplasm] | several | - | - | -
DFDCYTDDepp: Cytidine Deaminase (Gemcitabine), periplasmatic | Gemcitabine + H2O + H+ => 2,2-Difluorodeoxyuridine + Ammonium | periplasm | - | - | -
DFDURItex: 2,2-Difluorodeoxyuridine diffusion extracellular to periplasm | 2,2-Difluorodeoxyuridine [extracellular] <=> 2,2-Difluorodeoxyuridine [periplasm] | several | - | - | -
DRIBtex: 2-deoxy-D-ribose diffusion extracellular to periplasm | 2-deoxy-D-ribose [extracellular] <=> 2-deoxy-D-ribose [periplasm] | several | - | - | -
DRIBabcpp: Deoxyribose transport via ABC system, periplasmatic | ATP [cytoplasm] + 2-deoxy-D-ribose [periplasm] + H2O [cytoplasm] => ADP [cytoplasm] + 2-deoxy-D-ribose [cytoplasm] + H+ [cytoplasm] + phosphate [cytoplasm] | several | - | - | -
ETHSO3tex: ethanesulfonate diffusion extracellular to periplasm | ethanesulfonate [extracellular] <=> ethanesulfonate [periplasm] | several | - | - | -
ETHSO3abcpp: ethanesulfonate transport via ABC system, periplasmatic | ATP [cytoplasm] + ethanesulfonate [periplasm] + H2O [cytoplasm] => ADP [cytoplasm] + ethanesulfonate [cytoplasm] + H+ [cytoplasm] + phosphate [cytoplasm] | several | - | - | -
FE2tex: Fe2+ diffusion extracellular to periplasm | Fe2+ [extracellular] <=> Fe2+ [periplasm] | several | - | - | -
FE2abcpp: iron (II) transport via ABC system, periplasmatic | ATP [cytoplasm] + Fe2+ [periplasm] + H2O [cytoplasm] => ADP [cytoplasm] + Fe2+ [cytoplasm] + H+ [cytoplasm] + phosphate [cytoplasm] | several | - | - | -
FE3tex: Fe3+ diffusion extracellular to periplasm | Fe3+ [extracellular] <=> Fe3+ [periplasm] | several | - | - | -
FE3abcpp: iron (III) transport via ABC system, periplasmatic | ATP [cytoplasm] + Fe3+ [periplasm] + H2O [cytoplasm] => ADP [cytoplasm] + Fe3+ [cytoplasm] + H+ [cytoplasm] + phosphate [cytoplasm] | several | 3.6.3.30 | - | -
FOLtex: Folate diffusion extracellular to periplasm | Folate [extracellular] <=> Folate [periplasm] | several | - | - | -
FOLtpp: FOLt, periplasmatic | Folate [periplasm] + H+ [periplasm] <=> Folate [cytoplasm] + H+ [cytoplasm] | several | - | - | -
FORtex: Formate diffusion extracellular to periplasm | Formate [extracellular] <=> Formate [periplasm] | several | - | - | -
FORt2rpp: formate transport in via proton symport, periplasmatic | Formate [periplasm] + H+ [periplasm] <=> Formate [cytoplasm] + H+ [cytoplasm] | several | - | - | -
FRUtex: D-Fructose diffusion extracellular to periplasm | D-Fructose [extracellular] <=> D-Fructose [periplasm] | several | - | - | -
FRUptspp: D-fructose transport via PEP:Pyr PTS, periplasmatic | D-Fructose [periplasm] + Phosphoenolpyruvate [cytoplasm] => D-Fructose 1-phosphate [cytoplasm] + Pyruvate [cytoplasm] | several | - | - | -
FUMtex: Fumarate diffusion extracellular to periplasm | Fumarate [extracellular] <=> Fumarate [periplasm] | several | - | - | -
FUMt2pp: fumarate irreversible transport via symport, periplasmatic | Fumarate [periplasm] + H+ [periplasm] => Fumarate [cytoplasm] + H+ [cytoplasm] | several | - | - | -
GALTtex: galactitol diffusion extracellular to periplasm | galactitol [extracellular] <=> galactitol [periplasm] | several | - | - | -
GALTptspp: Galactitol transport via PEP:Pyr PTS, periplasmatic | galactitol [periplasm] + Phosphoenolpyruvate [cytoplasm] => Galactitol 1-phosphate [cytoplasm] + Pyruvate [cytoplasm] | several | - | - | -
GAMtex: D-Glucosamine diffusion extracellular to periplasm | D-Glucosamine [extracellular] <=> D-Glucosamine [periplasm] | several | - | - | -
GAMptspp: D-glucosamine transport via PEP:Pyr PTS, periplasmatic | D-Glucosamine [periplasm] + Phosphoenolpyruvate [cytoplasm] => D-Glucosamine 6-phosphate [cytoplasm] + Pyruvate [cytoplasm] | several | - | - | -
GLC_Dtex: D-glucose diffusion extracellular to periplasm | D-glucose [extracellular] <=> D-glucose [periplasm] | several | - | - | -
GLCptspp: D-glucose transport via PEP:Pyr PTS, periplasmatic | D-glucose [periplasm] + Phosphoenolpyruvate [cytoplasm] => D-Glucose 6-phosphate [cytoplasm] + Pyruvate [cytoplasm] | several | - | - | -
GLU_Ltex: L-glutamate diffusion extracellular to periplasm | L-glutamate [extracellular] <=> L-glutamate [periplasm] | several | - | - | -
GLUt2rpp: L-glutamate transport via proton symport, reversible, periplasmatic | L-glutamate [periplasm] + H+ [periplasm] <=> L-glutamate [cytoplasm] + H+ [cytoplasm] | several | - | - | -
r1144pp: Major Facilitator (Mfs) Tcdb:2.A.18.6.3, periplasmatic | L-glutamate [periplasm] + Sodium [periplasm] => L-glutamate [cytoplasm] + Sodium [cytoplasm] | several | - | - | -
GLYASNtex: Glycyl-L-asparagine diffusion extracellular to periplasm | Glycyl-L-asparagine [extracellular] <=> Glycyl-L-asparagine [periplasm] | several | - | - | -
GLYASNabcpp: Glycyl-L-asparagine transport via ABC system, periplasmatic | ATP [cytoplasm] + Glycyl-L-asparagine [periplasm] + H2O [cytoplasm] => ADP [cytoplasm] + Glycyl-L-asparagine [cytoplasm] + H+ [cytoplasm] + phosphate [cytoplasm] | several | - | - | -
GLYASPtex: Glycyl-L-aspartate diffusion extracellular to periplasm | Glycyl-L-aspartate [extracellular] <=> Glycyl-L-aspartate [periplasm] | several | - | - | -
GLYASPabcpp: Glycyl-L-aspartate transport via ABC system, periplasmatic | ATP [cytoplasm] + Glycyl-L-aspartate [periplasm] + H2O [cytoplasm] => ADP [cytoplasm] + Glycyl-L-aspartate [cytoplasm] + H+ [cytoplasm] + phosphate [cytoplasm] | several | - | - | -
GLYBtex: glycine betaine diffusion extracellular to periplasm | glycine betaine [extracellular] <=> glycine betaine [periplasm] | several | - | - | -
GLYBt2rpp: Glycine betaine transport via proton symport, reversible, periplasmatic | glycine betaine [periplasm] + H+ [periplasm] <=> glycine betaine [cytoplasm] + H+ [cytoplasm] | several | - | - | -
GLYC3Ptex: Glycerol 3-phosphate diffusion extracellular to periplasm | Glycerol 3-phosphate [extracellular] <=> Glycerol 3-phosphate [periplasm] | several | - | - | -
GLYC3Pabcpp: sn-Glycerol 3-phosphate transport via ABC system, periplasmatic | ATP [cytoplasm] + Glycerol 3-phosphate [periplasm] + H2O [cytoplasm] => ADP [cytoplasm] + Glycerol 3-phosphate [cytoplasm] + H+ [cytoplasm] + phosphate [cytoplasm] | several | 3.6.3.20 | - | -
GLYCYStex: Gly-Cys diffusion extracellular to periplasm | Gly-Cys [extracellular] <=> Gly-Cys [periplasm] | several | - | - | -
GLYCYSabcpp: Gly-Cys ABC transporter, periplasmatic | ATP [cytoplasm] + Gly-Cys [periplasm] + H2O [cytoplasm] => ADP [cytoplasm] + Gly-Cys [cytoplasm] + H+ [cytoplasm] + phosphate [cytoplasm] | several | - | - | -
GLYCtex: Glycerol diffusion extracellular to periplasm | Glycerol [extracellular] <=> Glycerol [periplasm] | several | - | - | -
GLYCtpp: Glycerol Transport via Channel, periplasmatic | Glycerol [cytoplasm] <=> Glycerol [periplasm] | several | - | - | -
GLYGLNtex: Glycyl-L-glutamine diffusion extracellular to periplasm | Glycyl-L-glutamine [extracellular] <=> Glycyl-L-glutamine [periplasm] | several | - | - | -
GLYGLNabcpp: Glycyl-L-glutamine transport via ABC system, periplasmatic | ATP [cytoplasm] + Glycyl-L-glutamine [periplasm] + H2O [cytoplasm] => ADP [cytoplasm] + Glycyl-L-glutamine [cytoplasm] + H+ [cytoplasm] + phosphate [cytoplasm] | several | - | - | -
GLYGLUtex: Glycyl-L-glutamate diffusion extracellular to periplasm | Glycyl-L-glutamate [extracellular] <=> Glycyl-L-glutamate [periplasm] | several | - | - | -
GLYGLUabcpp: Glycyl-L-glutamate transport via ABC system, periplasmatic | ATP [cytoplasm] + Glycyl-L-glutamate [periplasm] + H2O [cytoplasm] => ADP [cytoplasm] + Glycyl-L-glutamate [cytoplasm] + H+ [cytoplasm] + phosphate [cytoplasm] | several | - | - | -
GLYLEUtex: Glycylleucine diffusion extracellular to periplasm | Glycylleucine [extracellular] <=> Glycylleucine [periplasm] | several | - | - | -
GLYLEUPEPT1tcpp: Transport of Glycylleucine by the Apical Pept1 Amino Acid Transporters, periplasmatic | Glycylleucine [periplasm] + H+ [periplasm] => Glycylleucine [cytoplasm] + H+ [cytoplasm] | several | - | - | -
GLYMETtex: Glycyl-L-methionine diffusion extracellular to periplasm | Glycyl-L-methionine [extracellular] <=> Glycyl-L-methionine [periplasm] | several | - | - | -
GLYMETabcpp: Glycyl-L-methionine transport via ABC system, periplasmatic | ATP [cytoplasm] + Glycyl-L-methionine [periplasm] + H2O [cytoplasm] => ADP [cytoplasm] + Glycyl-L-methionine [cytoplasm] + H+ [cytoplasm] + phosphate [cytoplasm] | several | - | - | -
GLYPHEtex: Glycylphenylalanine diffusion extracellular to periplasm | Glycylphenylalanine [extracellular] <=> Glycylphenylalanine [periplasm] | several | - | - | -
GLYPHEabcpp: Glycyl-L-phenylalanine transport via ABC system, periplasmatic | ATP [cytoplasm] + Glycylphenylalanine [periplasm] + H2O [cytoplasm] => ADP [cytoplasm] + Glycylphenylalanine [cytoplasm] + H+ [cytoplasm] + phosphate [cytoplasm] | several | - | - | -
GLYPROtex: Glycylproline diffusion extracellular to periplasm | Glycylproline [extracellular] <=> Glycylproline [periplasm] | several | - | - | -
GLYPROabcpp: Glycyl-L-proline transport via ABC system, periplasmatic | ATP [cytoplasm] + Glycylproline [periplasm] + H2O [cytoplasm] => ADP [cytoplasm] + Glycylproline [cytoplasm] + H+ [cytoplasm] + phosphate [cytoplasm] | several | - | - | -
GLYTYRtex: Glycyl-L-tyrosine diffusion extracellular to periplasm | Glycyl-L-tyrosine [extracellular] <=> Glycyl-L-tyrosine [periplasm] | several | - | - | -
GLYTYRabcpp: Glycyl-L-tyrosine transport via ABC system, periplasmatic | ATP [cytoplasm] + Glycyl-L-tyrosine [periplasm] + H2O [cytoplasm] => ADP [cytoplasm] + Glycyl-L-tyrosine [cytoplasm] + H+ [cytoplasm] + phosphate [cytoplasm] | several | - | - | -
GLYtex: Glycine diffusion extracellular to periplasm | Glycine [extracellular] <=> Glycine [periplasm] | several | - | - | -
GLYt4rpp: glycine reversible transport via sodium symport, periplasmatic | Glycine [periplasm] + Sodium [periplasm] <=> Glycine [cytoplasm] + Sodium [cytoplasm] | several | - | - | -
H2Otex: Water diffusion extracellular to periplasm | H2O [extracellular] <=> H2O [periplasm] | several | - | - | -
H2Otpp: H2O Transport via Diffusion, periplasmatic | H2O [periplasm] <=> H2O [cytoplasm] | several | - | - | -
HEXStex: hexanesulfonate diffusion extracellular to periplasm | hexanesulfonate [extracellular] <=> hexanesulfonate [periplasm] | several | - | - | -
HEXSabcpp: hexanesulfonate transport via ABC system, periplasmatic | ATP [cytoplasm] + H2O [cytoplasm] + hexanesulfonate [periplasm] => ADP [cytoplasm] + H+ [cytoplasm] + hexanesulfonate [cytoplasm] + phosphate [cytoplasm] | several | - | - | -
HG2abcpp: Mercury (Hg+2) ABC transporter, periplasmatic | ATP [cytoplasm] + H2O [cytoplasm] + Hg2+ [cytoplasm] => ADP [cytoplasm] + H+ [cytoplasm] + Hg2+ [periplasm] + phosphate [cytoplasm] | several | - | - | -